One subsystem of Astrocyte with PAP GSMM (SchroederLabWSU/ecMMU1868-TPS), a genome-scale metabolic model of Mus musculus: 6163 reactions and 291 genes (part 25 of 38).

3656. Transport of 15-Hydroxy- (8Z, 11Z, 13E)-Eicosatrienoate, Active
   15-Hydroxy-(8Z,11Z,13E)-Eicosatrienoate [extracellular] + Adenosine Triphosphate [cytoplasm] + Water [cytoplasm] + 16.2196 prot_O88561 [cytoplasm] → 15-Hydroxy-(8Z,11Z,13E)-Eicosatrienoate [cytoplasm] + Adenosine Diphosphate [cytoplasm] + Proton [cytoplasm] + Orthophosphate [cytoplasm]
   Genes: Slc27a3

3657. Transport of 15-Hydroxy- (8Z, 11Z, 13E)-Eicosatrienoate, Active
   15-Hydroxy-(8Z,11Z,13E)-Eicosatrienoate [extracellular] + Adenosine Triphosphate [cytoplasm] + Water [cytoplasm] + 0.295858 prot_Q91VE0 [cytoplasm] → 15-Hydroxy-(8Z,11Z,13E)-Eicosatrienoate [cytoplasm] + Adenosine Diphosphate [cytoplasm] + Proton [cytoplasm] + Orthophosphate [cytoplasm]
   Genes: Slc27a4

3658. Transport of 15-Hydroxy- (8Z, 11Z, 13E)-Eicosatrienoate, Active
   15-Hydroxy-(8Z,11Z,13E)-Eicosatrienoate [extracellular] + Adenosine Triphosphate [cytoplasm] + Water [cytoplasm] + 11.2199 prot_Q4LDG0 [cytoplasm] → 15-Hydroxy-(8Z,11Z,13E)-Eicosatrienoate [cytoplasm] + Adenosine Diphosphate [cytoplasm] + Proton [cytoplasm] + Orthophosphate [cytoplasm]
   Genes: Slc27a5

3659. Transport of 15-Hydroxy- (8Z, 11Z, 13E)-Eicosatrienoate, Active
   15-Hydroxy-(8Z,11Z,13E)-Eicosatrienoate [extracellular] + Adenosine Triphosphate [cytoplasm] + Water [cytoplasm] + 0.246163 prot_E9Q9W4 [cytoplasm] → 15-Hydroxy-(8Z,11Z,13E)-Eicosatrienoate [cytoplasm] + Adenosine Diphosphate [cytoplasm] + Proton [cytoplasm] + Orthophosphate [cytoplasm]
   Genes: Slc27a6

3660. Transport by Ent1/Ent2 into Extracellular Space
   Quinonoid Dihydrobiopterin [extracellular] + 1.70445 prot_A0A494BAC3 [cytoplasm] → Quinonoid Dihydrobiopterin [cytoplasm]
   Genes: Slc29a2

3661. Transport by Ent1/Ent2 into Extracellular Space (reversible)
   Quinonoid Dihydrobiopterin [cytoplasm] + 1.70445 prot_A0A494BAC3 [cytoplasm] → Quinonoid Dihydrobiopterin [extracellular]
   Genes: Slc29a2

3662. Transport by Ent1/Ent2 into Extracellular Space
   Quinonoid Dihydrobiopterin [extracellular] + 6.9982 prot_A8VP81 [cytoplasm] → Quinonoid Dihydrobiopterin [cytoplasm]
   Genes: Slc29a1

3663. Transport by Ent1/Ent2 into Extracellular Space (reversible)
   Quinonoid Dihydrobiopterin [cytoplasm] + 6.9982 prot_A8VP81 [cytoplasm] → Quinonoid Dihydrobiopterin [extracellular]
   Genes: Slc29a1

3664. Transport of O-Methylhippurate, Extracellular
   O-Methylhippurate [cytoplasm] → O-Methylhippurate [extracellular]

3665. Transport of O-Methylhippurate, Extracellular (reversible)
   O-Methylhippurate [extracellular] → O-Methylhippurate [cytoplasm]

3666. Transport of Cis, Cis-11, 14-Eicosadienoyl Coenzyme A, Active Transport
   Adenosine Triphosphate [cytoplasm] + Cis,Cis-11,14-Eicosadienoic Acid [cytoplasm] + Water [cytoplasm] → Adenosine Diphosphate [cytoplasm] + Cis,Cis-11,14-Eicosadienoic Acid [extracellular] + Proton [cytoplasm] + Orthophosphate [cytoplasm]

3667. Transport of Cis, Cis-11, 14-Eicosadienoyl Coenzyme A, Diffusion (reversible)
   Cis,Cis-11,14-Eicosadienoic Acid [extracellular] → Cis,Cis-11,14-Eicosadienoic Acid [cytoplasm]

3668. Transport of Cis, Cis-11, 14-Eicosadienoyl Coenzyme A, Diffusion
   Cis,Cis-11,14-Eicosadienoic Acid [cytoplasm] → Cis,Cis-11,14-Eicosadienoic Acid [extracellular]

3669. Transport by Pmat Transporter into Extracellular Space
   N-Methylsalsolinol [cytoplasm] + Proton [cytoplasm] + 37.7158 prot_Q8R139 [cytoplasm] → N-Methylsalsolinol [extracellular] + Proton [extracellular]
   Genes: Slc29a4

3670. Facilitated Diffusion Through Uniport Oct2 into Extracellular Space (reversible)
   N-Methylsalsolinol [extracellular] + 13.915 prot_O70577 [cytoplasm] → N-Methylsalsolinol [cytoplasm]
   Genes: Slc22a2

3671. Facilitated Diffusion Through Uniport Oct2 into Extracellular Space
   N-Methylsalsolinol [cytoplasm] + 13.915 prot_O70577 [cytoplasm] → N-Methylsalsolinol [extracellular]
   Genes: Slc22a2

3672. Transport by Pmat Transporter into Extracellular Space (reversible)
   N-Methylsalsolinol [extracellular] + Proton [extracellular] + 37.7158 prot_Q8R139 [cytoplasm] → N-Methylsalsolinol [cytoplasm] + Proton [cytoplasm]
   Genes: Slc29a4

3673. Transport of 6, 7-Dihydroxy-1, 2, 3, 4-Tetrahydroisoquinoline
   1,2-Dehydrosalsolinol [cytoplasm] → 1,2-Dehydrosalsolinol [extracellular]

3674. Transport of 6, 7-Dihydroxy-1, 2, 3, 4-Tetrahydroisoquinoline (reversible)
   1,2-Dehydrosalsolinol [extracellular] → 1,2-Dehydrosalsolinol [cytoplasm]

3675. Peroxynitrite Diffusion, Cytosol
   Peroxynitrite [cytoplasm] → Peroxynitrite [extracellular]

3676. Peroxynitrite Diffusion, Cytosol (reversible)
   Peroxynitrite [extracellular] → Peroxynitrite [cytoplasm]

3677. Transport of Androsterone Sulfate
   Androsterone Sulfate [cytoplasm] → Androsterone Sulfate [extracellular]

3678. Transport of Androsterone Sulfate (reversible)
   Androsterone Sulfate [extracellular] → Androsterone Sulfate [cytoplasm]

3679. 5-Methoxytryptophol Transport, Cytosol
   5-Methoxytryptophol [cytoplasm] + 12.8763 prot_O88909 [cytoplasm] → 5-Methoxytryptophol [extracellular]
   Genes: Slc22a8

3680. 5-Methoxytryptophol Transport, Cytosol (reversible)
   5-Methoxytryptophol [extracellular] + 12.8763 prot_O88909 [cytoplasm] → 5-Methoxytryptophol [cytoplasm]
   Genes: Slc22a8

3681. 5-Methoxytryptophol Transport, Cytosol
   5-Methoxytryptophol [cytoplasm] + 105.978 prot_Q8VC69 [cytoplasm] → 5-Methoxytryptophol [extracellular]
   Genes: Slc22a6

3682. 5-Methoxytryptophol Transport, Cytosol (reversible)
   5-Methoxytryptophol [extracellular] + 105.978 prot_Q8VC69 [cytoplasm] → 5-Methoxytryptophol [cytoplasm]
   Genes: Slc22a6

3683. Transport of 15(S)-HEPE, Active Transport
   15(S)-(15R)-15-Hydroxyeicosa-5Z,8Z,11Z,13E,17Z-Pentaenoate [cytoplasm] + Adenosine Triphosphate [cytoplasm] + Water [cytoplasm] → 15(S)-(15R)-15-Hydroxyeicosa-5Z,8Z,11Z,13E,17Z-Pentaenoate [extracellular] + Adenosine Diphosphate [cytoplasm] + Proton [cytoplasm] + Orthophosphate [cytoplasm]

3684. Transport of 15(S)-HEPE, Diffusion
   15(S)-(15R)-15-Hydroxyeicosa-5Z,8Z,11Z,13E,17Z-Pentaenoate [extracellular] → 15(S)-(15R)-15-Hydroxyeicosa-5Z,8Z,11Z,13E,17Z-Pentaenoate [cytoplasm]

3685. Transport of 14, 15-DIHETE, Active Transport
   14,15-Dihete [cytoplasm] + Adenosine Triphosphate [cytoplasm] + Water [cytoplasm] → 14,15-Dihete [extracellular] + Adenosine Diphosphate [cytoplasm] + Proton [cytoplasm] + Orthophosphate [cytoplasm]

3686. Transport of 14, 15-DIHETE, Diffusion
   14,15-Dihete [extracellular] → 14,15-Dihete [cytoplasm]

3687. Hydrolysis of Cholesterol Ester by Cholesterol Esterase
   0.0001 Pooled cholesterol ester [extracellular] + Water [extracellular] + 1.36106 prot_Q3TEL5 [cytoplasm] → 0.0001 Total fatty acid [extracellular] + Cholesterol [extracellular] + Proton [extracellular]
   Genes: Lipa

3688. RTOTAL transport
   0.0001 Total fatty acid [extracellular] → 0.0001 Total fatty acid [cytoplasm]
   Rhea 38879, 38880; MetaNetX MNXR127302

3689. RTOTAL transport (reversible)
   0.0001 Total fatty acid [cytoplasm] → 0.0001 Total fatty acid [extracellular]
   Rhea 38879, 38880; MetaNetX MNXR127302

3690. Transport of Choline Phosphate
   Choline Phosphate [extracellular] → Choline Phosphate [cytoplasm]

3691. Transport of Choline Phosphate (reversible)
   Choline Phosphate [cytoplasm] → Choline Phosphate [extracellular]

3692. Citrate reversible transport via symport
   Citrate [extracellular] + Proton [extracellular] → Citrate [cytoplasm] + Proton [cytoplasm]
   Rhea 32123, 32124; MetaNetX MNXR96746

3693. Citrate reversible transport via symport (reversible)
   Citrate [cytoplasm] + Proton [cytoplasm] → Citrate [extracellular] + Proton [extracellular]
   Rhea 32123, 32124; MetaNetX MNXR96746

3694. Citrate transport via sodium symport
   Citrate [extracellular] + Sodium [extracellular] + 0.0811782 prot_F6VVY4 [cytoplasm] → Citrate [cytoplasm] + Sodium [cytoplasm]
   Genes: Slc25a1
   MetaNetX MNXR96748

3695. Citrate transport via sodium symport (reversible)
   Citrate [cytoplasm] + 2 Sodium [cytoplasm] + 2.08908 prot_Q9ES88 [cytoplasm] → Citrate [extracellular] + 2 Sodium [extracellular]
   Genes: Slc13a2
   MetaNetX MNXR96749

3696. Citrate transport via sodium symport
   Citrate [extracellular] + Sodium [extracellular] + 5.10705 prot_Q67BT3 [cytoplasm] → Citrate [cytoplasm] + Sodium [cytoplasm]
   Genes: Slc13a5
   MetaNetX MNXR96748

3697. Citrate transport via sodium symport (reversible)
   Citrate [cytoplasm] + 4 Sodium [cytoplasm] + 5.10705 prot_Q67BT3 [cytoplasm] → Citrate [extracellular] + 4 Sodium [extracellular]
   Genes: Slc13a5
   MetaNetX MNXR96751

3698. Citrate transport via sodium symport
   Citrate [extracellular] + 2 Sodium [extracellular] + 2.08908 prot_Q9ES88 [cytoplasm] → Citrate [cytoplasm] + 2 Sodium [cytoplasm]
   Genes: Slc13a2
   MetaNetX MNXR96749

3699. Citrate transport via sodium symport (1:3)
   Citrate [extracellular] + 3 Sodium [extracellular] + 0.196184 prot_A0A1D5RMA4 [cytoplasm] → Citrate [cytoplasm] + 3 Sodium [cytoplasm]
   Genes: Slc7a6
   MetaNetX MNXR96750

3700. Citrate transport via sodium symport (1:3)
   Citrate [extracellular] + 3 Sodium [extracellular] + 6.87306 prot_Q91Y63 [cytoplasm] → Citrate [cytoplasm] + 3 Sodium [cytoplasm]
   Genes: Slc13a3
   MetaNetX MNXR96750

3701. Citrate transport via sodium symport
   Citrate [extracellular] + 4 Sodium [extracellular] + 5.10705 prot_Q67BT3 [cytoplasm] → Citrate [cytoplasm] + 4 Sodium [cytoplasm]
   Genes: Slc13a5
   MetaNetX MNXR96751

3702. Fatty acid transport via diffusion
   Docosapentaenoic Acid [extracellular] → Docosapentaenoic Acid [cytoplasm]
   MetaNetX MNXR96773

3703. Fatty acid transport via diffusion (reversible)
   Docosapentaenoic Acid [cytoplasm] → Docosapentaenoic Acid [extracellular]
   MetaNetX MNXR96773

3704. HMR 0367
   Adenosine Triphosphate [cytoplasm] + Docosapentaenoic Acid [cytoplasm] + Water [cytoplasm] + 17.566 prot_Q8BPY1 [cytoplasm] → Adenosine Diphosphate [cytoplasm] + Docosapentaenoic Acid [extracellular] + Proton [cytoplasm] + Orthophosphate [cytoplasm]
   Genes: Abca1

3705. Transport of Cocaine
   Cocaine [extracellular] → Cocaine [cytoplasm]

3706. Transport of Cocaine (reversible)
   Cocaine [cytoplasm] → Cocaine [extracellular]

3707. Extracellular Transport of Cortisone
   Cortisone [cytoplasm] → Cortisone [extracellular]

3708. Extracellular Transport of Cortisone (reversible)
   Cortisone [extracellular] → Cortisone [cytoplasm]

3709. Xenobiotic transport
   Coumarin [extracellular] → Coumarin [cytoplasm]
   MetaNetX MNXR96861

3710. Xenobiotic transport (reversible)
   Coumarin [cytoplasm] → Coumarin [extracellular]
   MetaNetX MNXR96861

3711. CO transporter via diffusion
   Carbon Monoxide [cytoplasm] → Carbon Monoxide [extracellular]
   MetaNetX MNXR96863

3712. CO transporter via diffusion (reversible)
   Carbon Monoxide [extracellular] → Carbon Monoxide [cytoplasm]
   MetaNetX MNXR96863

3713. CREATt4 LPAREN 2 RPAREN r
   Creatine [extracellular] + 2 Sodium [extracellular] + 106.868 prot_B2LHN0 [cytoplasm] → Creatine [cytoplasm] + 2 Sodium [cytoplasm]
   Genes: Slc6a8
   MetaNetX MNXR96885

3714. CREATt4 LPAREN 2 RPAREN r (reversible)
   Creatine [cytoplasm] + 2 Sodium [cytoplasm] + 106.868 prot_B2LHN0 [cytoplasm] → Creatine [extracellular] + 2 Sodium [extracellular]
   Genes: Slc6a8
   MetaNetX MNXR96885

3715. Neurotransmitter:Sodium Symporter (NSS) TCDB:2.A.22.3.4 (reversible)
   Creatine [extracellular] + 106.868 prot_B2LHN0 [cytoplasm] → Creatine [cytoplasm]
   Genes: Slc6a8
   MetaNetX MNXR96886

3716. Neurotransmitter:Sodium Symporter (NSS) TCDB:2.A.22.3.4
   Creatine [cytoplasm] + 106.868 prot_B2LHN0 [cytoplasm] → Creatine [extracellular]
   Genes: Slc6a8
   MetaNetX MNXR96886

3717. Crmp hs transport
   Ceramide 1-Phosphate [cytoplasm] → Ceramide 1-Phosphate [extracellular]
   MetaNetX MNXR96892

3718. Crmp hs transport (reversible)
   Ceramide 1-Phosphate [extracellular] → Ceramide 1-Phosphate [cytoplasm]
   MetaNetX MNXR96892

3719. Transport of Creatinine
   Creatinine [extracellular] → Creatinine [cytoplasm]

3720. Transport of Creatinine (reversible)
   Creatinine [cytoplasm] → Creatinine [extracellular]

3721. HMR 9619
   Creatinine [extracellular] + Proton [extracellular] + 7.30245 prot_Q8K0H1 [cytoplasm] → Creatinine [cytoplasm] + Proton [cytoplasm]
   Genes: Slc47a1

3722. HMR 9619
   Creatinine [extracellular] + Proton [extracellular] + 0.348105 prot_Q3V050 [cytoplasm] → Creatinine [cytoplasm] + Proton [cytoplasm]
   Genes: Slc47a2

3723. Cortisol transport
   Cortisol [extracellular] → Cortisol [cytoplasm]
   MetaNetX MNXR96917

3724. Cortisol transport (reversible)
   Cortisol [cytoplasm] → Cortisol [extracellular]
   MetaNetX MNXR96917

3725. Corticosterone transport
   Corticosterone [extracellular] → Corticosterone [cytoplasm]
   MetaNetX MNXR96918

3726. Corticosterone transport (reversible)
   Corticosterone [cytoplasm] → Corticosterone [extracellular]
   MetaNetX MNXR96918

3727. Cytosine transport via facilated diffusion
   Cytosine [extracellular] + 0.354786 prot_A0A494BAC3 [cytoplasm] → Cytosine [cytoplasm]
   Genes: Slc29a2
   MetaNetX MNXR96928

3728. Cytosine transport via facilated diffusion (reversible)
   Cytosine [cytoplasm] + 0.354786 prot_A0A494BAC3 [cytoplasm] → Cytosine [extracellular]
   Genes: Slc29a2
   MetaNetX MNXR96928

3729. Cyanide transport via diffusion (extracellular to cytosol)
   Hydrogen Cyanide [extracellular] → Hydrogen Cyanide [cytoplasm]
   MetaNetX MNXR96957

3730. Cyanide transport via diffusion (extracellular to cytosol) (reversible)
   Hydrogen Cyanide [cytoplasm] → Hydrogen Cyanide [extracellular]
   MetaNetX MNXR96957

3731. Transport of CysAsnMet, Extracellular
   Cystyl-Asparaginyl-Methionine [extracellular] + Proton [extracellular] + 2.35993 prot_Q14BA3 [cytoplasm] → Cystyl-Asparaginyl-Methionine [cytoplasm] + Proton [cytoplasm]
   Genes: Slc15a1

3732. Transport of CysAsnMet, Extracellular (reversible)
   Cystyl-Asparaginyl-Methionine [cytoplasm] + Proton [cytoplasm] + 2.35993 prot_Q14BA3 [cytoplasm] → Cystyl-Asparaginyl-Methionine [extracellular] + Proton [extracellular]
   Genes: Slc15a1

3733. Transport of CysAsnMet, Extracellular
   Cystyl-Asparaginyl-Methionine [extracellular] + Proton [extracellular] + 0.815631 prot_Q8VEK9 [cytoplasm] → Cystyl-Asparaginyl-Methionine [cytoplasm] + Proton [cytoplasm]
   Genes: Slc15a2

3734. Transport of CysAsnMet, Extracellular (reversible)
   Cystyl-Asparaginyl-Methionine [cytoplasm] + Proton [cytoplasm] + 0.815631 prot_Q8VEK9 [cytoplasm] → Cystyl-Asparaginyl-Methionine [extracellular] + Proton [extracellular]
   Genes: Slc15a2

3735. Transport of CysAspPhe, Extracellular
   Cystyl-Aspartyl-Phenylalanine [extracellular] + Proton [extracellular] + 2.35993 prot_Q14BA3 [cytoplasm] → Cystyl-Aspartyl-Phenylalanine [cytoplasm] + Proton [cytoplasm]
   Genes: Slc15a1

3736. Transport of CysAspPhe, Extracellular (reversible)
   Cystyl-Aspartyl-Phenylalanine [cytoplasm] + Proton [cytoplasm] + 2.35993 prot_Q14BA3 [cytoplasm] → Cystyl-Aspartyl-Phenylalanine [extracellular] + Proton [extracellular]
   Genes: Slc15a1

3737. Transport of CysAspPhe, Extracellular
   Cystyl-Aspartyl-Phenylalanine [extracellular] + Proton [extracellular] + 0.815631 prot_Q8VEK9 [cytoplasm] → Cystyl-Aspartyl-Phenylalanine [cytoplasm] + Proton [cytoplasm]
   Genes: Slc15a2

3738. Transport of CysAspPhe, Extracellular (reversible)
   Cystyl-Aspartyl-Phenylalanine [cytoplasm] + Proton [cytoplasm] + 0.815631 prot_Q8VEK9 [cytoplasm] → Cystyl-Aspartyl-Phenylalanine [extracellular] + Proton [extracellular]
   Genes: Slc15a2

3739. Transport of CysCys, Extracellular
   Cystyl-Cysteine [extracellular] + Proton [extracellular] + 2.35993 prot_Q14BA3 [cytoplasm] → Cystyl-Cysteine [cytoplasm] + Proton [cytoplasm]
   Genes: Slc15a1

3740. Transport of CysCys, Extracellular (reversible)
   Cystyl-Cysteine [cytoplasm] + Proton [cytoplasm] + 2.35993 prot_Q14BA3 [cytoplasm] → Cystyl-Cysteine [extracellular] + Proton [extracellular]
   Genes: Slc15a1

3741. Transport of CysCys, Extracellular
   Cystyl-Cysteine [extracellular] + Proton [extracellular] + 0.815631 prot_Q8VEK9 [cytoplasm] → Cystyl-Cysteine [cytoplasm] + Proton [cytoplasm]
   Genes: Slc15a2

3742. Transport of CysCys, Extracellular (reversible)
   Cystyl-Cysteine [cytoplasm] + Proton [cytoplasm] + 0.815631 prot_Q8VEK9 [cytoplasm] → Cystyl-Cysteine [extracellular] + Proton [extracellular]
   Genes: Slc15a2

3743. Transport of CysGlnMet, Extracellular
   Cystyl-Glutaminyl-Methionine [extracellular] + Proton [extracellular] + 2.35993 prot_Q14BA3 [cytoplasm] → Cystyl-Glutaminyl-Methionine [cytoplasm] + Proton [cytoplasm]
   Genes: Slc15a1

3744. Transport of CysGlnMet, Extracellular (reversible)
   Cystyl-Glutaminyl-Methionine [cytoplasm] + Proton [cytoplasm] + 2.35993 prot_Q14BA3 [cytoplasm] → Cystyl-Glutaminyl-Methionine [extracellular] + Proton [extracellular]
   Genes: Slc15a1

3745. Transport of CysGlnMet, Extracellular
   Cystyl-Glutaminyl-Methionine [extracellular] + Proton [extracellular] + 0.815631 prot_Q8VEK9 [cytoplasm] → Cystyl-Glutaminyl-Methionine [cytoplasm] + Proton [cytoplasm]
   Genes: Slc15a2

3746. Transport of CysGlnMet, Extracellular (reversible)
   Cystyl-Glutaminyl-Methionine [cytoplasm] + Proton [cytoplasm] + 0.815631 prot_Q8VEK9 [cytoplasm] → Cystyl-Glutaminyl-Methionine [extracellular] + Proton [extracellular]
   Genes: Slc15a2

3747. Transport of CysGluHis, Extracellular
   Cystyl-Glutamyl-Histidine [extracellular] + Proton [extracellular] + 2.35993 prot_Q14BA3 [cytoplasm] → Cystyl-Glutamyl-Histidine [cytoplasm] + Proton [cytoplasm]
   Genes: Slc15a1

3748. Transport of CysGluHis, Extracellular (reversible)
   Cystyl-Glutamyl-Histidine [cytoplasm] + Proton [cytoplasm] + 2.35993 prot_Q14BA3 [cytoplasm] → Cystyl-Glutamyl-Histidine [extracellular] + Proton [extracellular]
   Genes: Slc15a1

3749. Transport of CysGluHis, Extracellular
   Cystyl-Glutamyl-Histidine [extracellular] + Proton [extracellular] + 0.815631 prot_Q8VEK9 [cytoplasm] → Cystyl-Glutamyl-Histidine [cytoplasm] + Proton [cytoplasm]
   Genes: Slc15a2

3750. Transport of CysGluHis, Extracellular (reversible)
   Cystyl-Glutamyl-Histidine [cytoplasm] + Proton [cytoplasm] + 0.815631 prot_Q8VEK9 [cytoplasm] → Cystyl-Glutamyl-Histidine [extracellular] + Proton [extracellular]
   Genes: Slc15a2

3751. Transport of CysGluTrp, Extracellular
   Cystyl-Glutamyl-Tryptophan [extracellular] + Proton [extracellular] + 2.35993 prot_Q14BA3 [cytoplasm] → Cystyl-Glutamyl-Tryptophan [cytoplasm] + Proton [cytoplasm]
   Genes: Slc15a1

3752. Transport of CysGluTrp, Extracellular (reversible)
   Cystyl-Glutamyl-Tryptophan [cytoplasm] + Proton [cytoplasm] + 2.35993 prot_Q14BA3 [cytoplasm] → Cystyl-Glutamyl-Tryptophan [extracellular] + Proton [extracellular]
   Genes: Slc15a1

3753. Transport of CysGluTrp, Extracellular
   Cystyl-Glutamyl-Tryptophan [extracellular] + Proton [extracellular] + 0.815631 prot_Q8VEK9 [cytoplasm] → Cystyl-Glutamyl-Tryptophan [cytoplasm] + Proton [cytoplasm]
   Genes: Slc15a2

3754. Transport of CysGluTrp, Extracellular (reversible)
   Cystyl-Glutamyl-Tryptophan [cytoplasm] + Proton [cytoplasm] + 0.815631 prot_Q8VEK9 [cytoplasm] → Cystyl-Glutamyl-Tryptophan [extracellular] + Proton [extracellular]
   Genes: Slc15a2

3755. Transport of CysLeuThr, Extracellular
   Cystyl-Leucyl-Threonine [extracellular] + Proton [extracellular] + 2.35993 prot_Q14BA3 [cytoplasm] → Cystyl-Leucyl-Threonine [cytoplasm] + Proton [cytoplasm]
   Genes: Slc15a1

3756. Transport of CysLeuThr, Extracellular (reversible)
   Cystyl-Leucyl-Threonine [cytoplasm] + Proton [cytoplasm] + 2.35993 prot_Q14BA3 [cytoplasm] → Cystyl-Leucyl-Threonine [extracellular] + Proton [extracellular]
   Genes: Slc15a1

3757. Transport of CysLeuThr, Extracellular
   Cystyl-Leucyl-Threonine [extracellular] + Proton [extracellular] + 0.815631 prot_Q8VEK9 [cytoplasm] → Cystyl-Leucyl-Threonine [cytoplasm] + Proton [cytoplasm]
   Genes: Slc15a2

3758. Transport of CysLeuThr, Extracellular (reversible)
   Cystyl-Leucyl-Threonine [cytoplasm] + Proton [cytoplasm] + 0.815631 prot_Q8VEK9 [cytoplasm] → Cystyl-Leucyl-Threonine [extracellular] + Proton [extracellular]
   Genes: Slc15a2

3759. Transport of CysSerMet, Extracellular
   Cystyl-Seryl-Methionine [extracellular] + Proton [extracellular] + 2.35993 prot_Q14BA3 [cytoplasm] → Cystyl-Seryl-Methionine [cytoplasm] + Proton [cytoplasm]
   Genes: Slc15a1

3760. Transport of CysSerMet, Extracellular (reversible)
   Cystyl-Seryl-Methionine [cytoplasm] + Proton [cytoplasm] + 2.35993 prot_Q14BA3 [cytoplasm] → Cystyl-Seryl-Methionine [extracellular] + Proton [extracellular]
   Genes: Slc15a1

3761. Transport of CysSerMet, Extracellular
   Cystyl-Seryl-Methionine [extracellular] + Proton [extracellular] + 0.815631 prot_Q8VEK9 [cytoplasm] → Cystyl-Seryl-Methionine [cytoplasm] + Proton [cytoplasm]
   Genes: Slc15a2

3762. Transport of CysSerMet, Extracellular (reversible)
   Cystyl-Seryl-Methionine [cytoplasm] + Proton [cytoplasm] + 0.815631 prot_Q8VEK9 [cytoplasm] → Cystyl-Seryl-Methionine [extracellular] + Proton [extracellular]
   Genes: Slc15a2

3763. Transport of CystyrAsn, Extracellular
   Cystyl-Tyrosyl-Asparagine [extracellular] + Proton [extracellular] + 2.35993 prot_Q14BA3 [cytoplasm] → Cystyl-Tyrosyl-Asparagine [cytoplasm] + Proton [cytoplasm]
   Genes: Slc15a1

3764. Transport of CystyrAsn, Extracellular (reversible)
   Cystyl-Tyrosyl-Asparagine [cytoplasm] + Proton [cytoplasm] + 2.35993 prot_Q14BA3 [cytoplasm] → Cystyl-Tyrosyl-Asparagine [extracellular] + Proton [extracellular]
   Genes: Slc15a1

3765. Transport of CystyrAsn, Extracellular
   Cystyl-Tyrosyl-Asparagine [extracellular] + Proton [extracellular] + 0.815631 prot_Q8VEK9 [cytoplasm] → Cystyl-Tyrosyl-Asparagine [cytoplasm] + Proton [cytoplasm]
   Genes: Slc15a2

3766. Transport of CystyrAsn, Extracellular (reversible)
   Cystyl-Tyrosyl-Asparagine [cytoplasm] + Proton [cytoplasm] + 0.815631 prot_Q8VEK9 [cytoplasm] → Cystyl-Tyrosyl-Asparagine [extracellular] + Proton [extracellular]
   Genes: Slc15a2

3767. Transport of Cystine
   L-Cystathionine [extracellular] → L-Cystathionine [cytoplasm]

3768. Transport of Cystine (reversible)
   L-Cystathionine [cytoplasm] → L-Cystathionine [extracellular]

3769. Cytidine transport in via proton symport
   Cytidine [extracellular] + Proton [extracellular] + 0.0754679 prot_D6RFS6 [cytoplasm] → Cytidine [cytoplasm] + Proton [cytoplasm]
   Genes: Slc28a3
   Rhea 29983, 29984; MetaNetX MNXR97044

3770. Cytidine transport in via proton symport (reversible)
   Cytidine [cytoplasm] + Proton [cytoplasm] + 0.0754679 prot_D6RFS6 [cytoplasm] → Cytidine [extracellular] + Proton [extracellular]
   Genes: Slc28a3
   Rhea 29983, 29984; MetaNetX MNXR97044

3771. Cytidine transport in via sodium symport
   Cytidine [extracellular] + Sodium [extracellular] + 15.8253 prot_E9PXX9 [cytoplasm] → Cytidine [cytoplasm] + Sodium [cytoplasm]
   Genes: Slc28a1
   MetaNetX MNXR97045

3772. Cytidine facilated transport in cytosol (reversible)
   Cytidine [cytoplasm] + 0.981072 prot_A0A494BAC3 [cytoplasm] → Cytidine [extracellular]
   Genes: Slc29a2
   MetaNetX MNXR97043

3773. Cytidine transport in via sodium symport
   Cytidine [extracellular] + Sodium [extracellular] + 0.0754679 prot_D6RFS6 [cytoplasm] → Cytidine [cytoplasm] + Sodium [cytoplasm]
   Genes: Slc28a3
   MetaNetX MNXR97045

3774. Cytidine facilated transport in cytosol (reversible)
   Cytidine [cytoplasm] + 3.88587 prot_A8VP81 [cytoplasm] → Cytidine [extracellular]
   Genes: Slc29a1
   MetaNetX MNXR97043

3775. Cytidine transport (1:2 Na/cytd cotransport)
   Cytidine [extracellular] + 2 Sodium [extracellular] + 0.0754679 prot_D6RFS6 [cytoplasm] → Cytidine [cytoplasm] + 2 Sodium [cytoplasm]
   Genes: Slc28a3
   MetaNetX MNXR97046

3776. Cytidine facilated transport in cytosol
   Cytidine [extracellular] + 0.981072 prot_A0A494BAC3 [cytoplasm] → Cytidine [cytoplasm]
   Genes: Slc29a2
   MetaNetX MNXR97043

3777. Cytidine facilated transport in cytosol
   Cytidine [extracellular] + 3.88587 prot_A8VP81 [cytoplasm] → Cytidine [cytoplasm]
   Genes: Slc29a1
   MetaNetX MNXR97043

3778. Deoxyadenosine transport via diffusion
   2-Deoxyadenosine [extracellular] + 1.98296 prot_A0A494BAC3 [cytoplasm] → 2-Deoxyadenosine [cytoplasm]
   Genes: Slc29a2
   MetaNetX MNXR97081

3779. Deoxyadenosine transport via diffusion (reversible)
   2-Deoxyadenosine [cytoplasm] + 1.98296 prot_A0A494BAC3 [cytoplasm] → 2-Deoxyadenosine [extracellular]
   Genes: Slc29a2
   MetaNetX MNXR97081

3780. HMR 6363
   2-Deoxyadenosine [extracellular] + 2 Sodium [extracellular] + 0.151013 prot_D6RFS6 [cytoplasm] → 2-Deoxyadenosine [cytoplasm] + 2 Sodium [cytoplasm]
   Genes: Slc28a3

3781. Concentrative Nucleoside Transporter (CNT) TCDB:2.A.41.2.3
   2-Deoxyadenosine [extracellular] + Sodium [extracellular] + 38.8038 prot_E9PXX9 [cytoplasm] → 2-Deoxyadenosine [cytoplasm] + Sodium [cytoplasm]
   Genes: Slc28a1
   MetaNetX MNXR105433

3782. Concentrative Nucleoside Transporter (CNT) TCDB:2.A.41.2.3
   2-Deoxyadenosine [extracellular] + Sodium [extracellular] + 0.151013 prot_D6RFS6 [cytoplasm] → 2-Deoxyadenosine [cytoplasm] + Sodium [cytoplasm]
   Genes: Slc28a3
   MetaNetX MNXR105433

3783. Diacylglycerol Transport
   Diglyceride [extracellular] → Diglyceride [cytoplasm]
   Rhea 39723, 39724; MetaNetX MNXR97133

3784. Diacylglycerol Transport (reversible)
   Diglyceride [cytoplasm] → Diglyceride [extracellular]
   Rhea 39723, 39724; MetaNetX MNXR97133

3785. Glucuronidated bile acid excretion (DCA-24g)
   Adenosine Triphosphate [cytoplasm] + Deoxycholic acid-24glucuronide, CDA-24G [cytoplasm] + Water [cytoplasm] + 0.645428 prot_Q9CVX4 [cytoplasm] → Adenosine Diphosphate [cytoplasm] + Deoxycholic acid-24glucuronide, CDA-24G [extracellular] + Proton [cytoplasm] + Orthophosphate [cytoplasm]
   Genes: Abcc3

3786. Glucuronidated bile acid excretion (DCA-24g)
   Adenosine Triphosphate [cytoplasm] + Deoxycholic acid-24glucuronide, CDA-24G [cytoplasm] + Water [cytoplasm] + 0.253623 prot_Q9JL39 [cytoplasm] → Adenosine Diphosphate [cytoplasm] + Deoxycholic acid-24glucuronide, CDA-24G [extracellular] + Proton [cytoplasm] + Orthophosphate [cytoplasm]
   Genes: Abcb11

3787. Glucuronidated bile acid excretion (DCA-24g)
   Adenosine Triphosphate [cytoplasm] + Deoxycholic acid-24glucuronide, CDA-24G [cytoplasm] + Water [cytoplasm] + 0.314753 prot_Q9JL42 [cytoplasm] → Adenosine Diphosphate [cytoplasm] + Deoxycholic acid-24glucuronide, CDA-24G [extracellular] + Proton [cytoplasm] + Orthophosphate [cytoplasm]
   Genes: Abcc2

3788. Glucuronidated bile acid excretion (DCA-24g)
   Adenosine Triphosphate [cytoplasm] + Deoxycholic acid-24glucuronide, CDA-24G [cytoplasm] + Water [cytoplasm] + 0.522656 prot_A0A0N4SWA2 [cytoplasm] → Adenosine Diphosphate [cytoplasm] + Deoxycholic acid-24glucuronide, CDA-24G [extracellular] + Proton [cytoplasm] + Orthophosphate [cytoplasm]
   Genes: Abcg2

3789. Glucuronidated Compound Transport (DCA-24g)
   Deoxycholic acid-24glucuronide, CDA-24G [cytoplasm] → Deoxycholic acid-24glucuronide, CDA-24G [endoplasmic_reticulum]

3790. Glucuronidated Compound Transport (DCA-24g) (reversible)
   Deoxycholic acid-24glucuronide, CDA-24G [endoplasmic_reticulum] → Deoxycholic acid-24glucuronide, CDA-24G [cytoplasm]

3791. Glucuronidated bile acid excretion (DCA-3G)
   Adenosine Triphosphate [cytoplasm] + Deoxycholic acid-3glucuronide, CDA-3G [cytoplasm] + Water [cytoplasm] + 0.645428 prot_Q9CVX4 [cytoplasm] → Adenosine Diphosphate [cytoplasm] + Deoxycholic acid-3glucuronide, CDA-3G [extracellular] + Proton [cytoplasm] + Orthophosphate [cytoplasm]
   Genes: Abcc3

3792. Glucuronidated bile acid excretion (DCA-3G)
   Adenosine Triphosphate [cytoplasm] + Deoxycholic acid-3glucuronide, CDA-3G [cytoplasm] + Water [cytoplasm] + 0.253623 prot_Q9JL39 [cytoplasm] → Adenosine Diphosphate [cytoplasm] + Deoxycholic acid-3glucuronide, CDA-3G [extracellular] + Proton [cytoplasm] + Orthophosphate [cytoplasm]
   Genes: Abcb11

3793. Glucuronidated bile acid excretion (DCA-3G)
   Adenosine Triphosphate [cytoplasm] + Deoxycholic acid-3glucuronide, CDA-3G [cytoplasm] + Water [cytoplasm] + 0.314753 prot_Q9JL42 [cytoplasm] → Adenosine Diphosphate [cytoplasm] + Deoxycholic acid-3glucuronide, CDA-3G [extracellular] + Proton [cytoplasm] + Orthophosphate [cytoplasm]
   Genes: Abcc2

3794. Glucuronidated bile acid excretion (DCA-3G)
   Adenosine Triphosphate [cytoplasm] + Deoxycholic acid-3glucuronide, CDA-3G [cytoplasm] + Water [cytoplasm] + 0.522656 prot_A0A0N4SWA2 [cytoplasm] → Adenosine Diphosphate [cytoplasm] + Deoxycholic acid-3glucuronide, CDA-3G [extracellular] + Proton [cytoplasm] + Orthophosphate [cytoplasm]
   Genes: Abcg2

3795. Glucuronidated Compound Transport (DCA-3G)
   Deoxycholic acid-3glucuronide, CDA-3G [cytoplasm] → Deoxycholic acid-3glucuronide, CDA-3G [endoplasmic_reticulum]

3796. Glucuronidated Compound Transport (DCA-3G) (reversible)
   Deoxycholic acid-3glucuronide, CDA-3G [endoplasmic_reticulum] → Deoxycholic acid-3glucuronide, CDA-3G [cytoplasm]

3797. Transport of dCMP
   Deoxycytidylic Acid [extracellular] → Deoxycytidylic Acid [cytoplasm]

3798. Transport of dCMP (reversible)
   Deoxycytidylic Acid [cytoplasm] → Deoxycytidylic Acid [extracellular]

3799. Fatty acid transport via diffusion
   (4Z,7Z,10Z,13Z,16Z)-Docosa-4,7,10,13,16-Pentaenoic Acid [extracellular] → (4Z,7Z,10Z,13Z,16Z)-Docosa-4,7,10,13,16-Pentaenoic Acid [cytoplasm]
   MetaNetX MNXR97198

3800. Fatty acid transport via diffusion (reversible)
   (4Z,7Z,10Z,13Z,16Z)-Docosa-4,7,10,13,16-Pentaenoic Acid [cytoplasm] → (4Z,7Z,10Z,13Z,16Z)-Docosa-4,7,10,13,16-Pentaenoic Acid [extracellular]
   MetaNetX MNXR97198

3801. HMR 0427
   Adenosine Triphosphate [cytoplasm] + (4Z,7Z,10Z,13Z,16Z)-Docosa-4,7,10,13,16-Pentaenoic Acid [cytoplasm] + Water [cytoplasm] + 15.7411 prot_Q8BPY1 [cytoplasm] → Adenosine Diphosphate [cytoplasm] + (4Z,7Z,10Z,13Z,16Z)-Docosa-4,7,10,13,16-Pentaenoic Acid [extracellular] + Proton [cytoplasm] + Orthophosphate [cytoplasm]
   Genes: Abca1

3802. Deoxycytidine transport via diffusion
   Deoxycytidine [extracellular] + 1.14901 prot_A0A494BAC3 [cytoplasm] → Deoxycytidine [cytoplasm]
   Genes: Slc29a2
   MetaNetX MNXR97208

3803. Deoxycytidine transport via diffusion (reversible)
   Deoxycytidine [cytoplasm] + 1.14901 prot_A0A494BAC3 [cytoplasm] → Deoxycytidine [extracellular]
   Genes: Slc29a2
   MetaNetX MNXR97208

3804. HMR 6364
   Deoxycytidine [extracellular] + 2 Sodium [extracellular] + 0.0882009 prot_D6RFS6 [cytoplasm] → Deoxycytidine [cytoplasm] + 2 Sodium [cytoplasm]
   Genes: Slc28a3

3805. Concentrative Nucleoside Transporter (CNT) TCDB:2.A.41.2.3
   Deoxycytidine [extracellular] + Sodium [extracellular] + 30.5148 prot_E9PXX9 [cytoplasm] → Deoxycytidine [cytoplasm] + Sodium [cytoplasm]
   Genes: Slc28a1
   MetaNetX MNXR105434

3806. Concentrative Nucleoside Transporter (CNT) TCDB:2.A.41.2.3
   Deoxycytidine [extracellular] + Sodium [extracellular] + 0.0882009 prot_D6RFS6 [cytoplasm] → Deoxycytidine [cytoplasm] + Sodium [cytoplasm]
   Genes: Slc28a3
   MetaNetX MNXR105434

3807. DEBRISOQUINEt
   Debrisoquine [extracellular] + 11.541 prot_O70577 [cytoplasm] → Debrisoquine [cytoplasm]
   Genes: Slc22a2
   MetaNetX MNXR97223

3808. DEBRISOQUINEt (reversible)
   Debrisoquine [cytoplasm] + 11.541 prot_O70577 [cytoplasm] → Debrisoquine [extracellular]
   Genes: Slc22a2
   MetaNetX MNXR97223

3809. Bile acid intracellular transport
   Glycochenodeoxycholate [extracellular] → Glycochenodeoxycholate [cytoplasm]
   MetaNetX MNXR97264

3810. Bile acid intracellular transport (reversible)
   Glycochenodeoxycholate [cytoplasm] → Glycochenodeoxycholate [extracellular]
   MetaNetX MNXR97264

3811. Glycoside-Pentoside-Hexuronide (GPH):Cation Symporter TCDB:2.A.28.1.1
   Glycochenodeoxycholate [extracellular] + 2 Sodium [extracellular] + 781.496 prot_A0A8V5KH54 [cytoplasm] → Glycochenodeoxycholate [cytoplasm] + 2 Sodium [cytoplasm]
   Genes: Slc10a1
   MetaNetX MNXR105480

3812. ATP-binding Cassette (ABC) TCDB:3.A.1.201.2
   Adenosine Triphosphate [cytoplasm] + Glycochenodeoxycholate [cytoplasm] + Water [cytoplasm] + 617.178 prot_Q9JL39 [cytoplasm] → Adenosine Diphosphate [cytoplasm] + Glycochenodeoxycholate [extracellular] + Proton [cytoplasm] + Orthophosphate [cytoplasm]
   Genes: Abcb11
   MetaNetX MNXR105429

3813. Deoyguanosine transport via diffusion
   Deoxyguanosine [extracellular] + 39.9232 prot_A0A494BAC3 [cytoplasm] → Deoxyguanosine [cytoplasm]
   Genes: Slc29a2
   MetaNetX MNXR97324

3814. Deoyguanosine transport via diffusion (reversible)
   Deoxyguanosine [cytoplasm] + 39.9232 prot_A0A494BAC3 [cytoplasm] → Deoxyguanosine [extracellular]
   Genes: Slc29a2
   MetaNetX MNXR97324

3815. HMR 6359
   Deoxyguanosine [extracellular] + 2 Sodium [extracellular] + 1.25058 prot_D6RFS6 [cytoplasm] → Deoxyguanosine [cytoplasm] + 2 Sodium [cytoplasm]
   Genes: Slc28a3

3816. Concentrative Nucleoside Transporter (CNT) TCDB:2.A.41.2.4
   Deoxyguanosine [extracellular] + Sodium [extracellular] + 6.92621 prot_C1PHX7 [cytoplasm] → Deoxyguanosine [cytoplasm] + Sodium [cytoplasm]
   Genes: Slc28a2
   MetaNetX MNXR105435

3817. Concentrative Nucleoside Transporter (CNT) TCDB:2.A.41.2.4
   Deoxyguanosine [extracellular] + Sodium [extracellular] + 1.25058 prot_D6RFS6 [cytoplasm] → Deoxyguanosine [cytoplasm] + Sodium [cytoplasm]
   Genes: Slc28a3
   MetaNetX MNXR105435

3818. Dehydroascorbate transport (uniport)
   Dehydroascorbide [extracellular] + 0.398053 prot_Q61607 [cytoplasm] → Dehydroascorbide [cytoplasm]
   Genes: Slc2a3
   MetaNetX MNXR97356

3819. Dehydroascorbate transport (uniport) (reversible)
   Dehydroascorbide [cytoplasm] + 0.398053 prot_Q61607 [cytoplasm] → Dehydroascorbide [extracellular]
   Genes: Slc2a3
   MetaNetX MNXR97356

3820. Dehydroascorbate transport (uniport)
   Dehydroascorbide [extracellular] + 1.30251 prot_Q8BTM5 [cytoplasm] → Dehydroascorbide [cytoplasm]
   Genes: Slc2a1
   MetaNetX MNXR97356

3821. Dehydroascorbate transport (uniport) (reversible)
   Dehydroascorbide [cytoplasm] + 1.30251 prot_Q8BTM5 [cytoplasm] → Dehydroascorbide [extracellular]
   Genes: Slc2a1
   MetaNetX MNXR97356

3822. Dehydroascorbate transport (uniport)
   Dehydroascorbide [extracellular] + 0.0234908 prot_A0A0G2JDD0 [cytoplasm] → Dehydroascorbide [cytoplasm]
   Genes: Slc2a4
   MetaNetX MNXR97356

3823. Dehydroascorbate transport (uniport) (reversible)
   Dehydroascorbide [cytoplasm] + 0.0234908 prot_A0A0G2JDD0 [cytoplasm] → Dehydroascorbide [extracellular]
   Genes: Slc2a4
   MetaNetX MNXR97356

3824. Transport of Dihydroxyacetone Phosphate
   Dihydroxyacetone Phosphate [extracellular] → Dihydroxyacetone Phosphate [cytoplasm]

3825. Transport of Dihydroxyacetone Phosphate (reversible)
   Dihydroxyacetone Phosphate [cytoplasm] → Dihydroxyacetone Phosphate [extracellular]

3826. Transport of 6,7-Dihydrobiopterin
   6,7-Dihydrobiopterin [cytoplasm] → 6,7-Dihydrobiopterin [extracellular]

3827. Transport of 6,7-Dihydrobiopterin (reversible)
   6,7-Dihydrobiopterin [extracellular] → 6,7-Dihydrobiopterin [cytoplasm]

3828. Transport of 3Alpha, 7Alpha-Dihydroxy-5Beta-Cholestanate, Active Transport
   Adenosine Triphosphate [cytoplasm] + 3Alpha,7Alpha-Dihydroxy-5Beta-Cholestanate [cytoplasm] + Water [cytoplasm] + 1675.2 prot_Q9JL39 [cytoplasm] → Adenosine Diphosphate [cytoplasm] + 3Alpha,7Alpha-Dihydroxy-5Beta-Cholestanate [extracellular] + Proton [cytoplasm] + Orthophosphate [cytoplasm]
   Genes: Abcb11

3829. Transport of 3Alpha, 7Alpha-Dihydroxy-5Beta-Cholestanate, Sodium Symport (reversible)
   3Alpha,7Alpha-Dihydroxy-5Beta-Cholestanate [extracellular] + Sodium [extracellular] + 2061.82 prot_A0A8V5KH54 [cytoplasm] → 3Alpha,7Alpha-Dihydroxy-5Beta-Cholestanate [cytoplasm] + Sodium [cytoplasm]
   Genes: Slc10a1

3830. Transport of 3Alpha, 7Alpha-Dihydroxy-5Beta-Cholestanate, Active Transport
   Adenosine Triphosphate [cytoplasm] + 3Alpha,7Alpha-Dihydroxy-5Beta-Cholestanate [cytoplasm] + Water [cytoplasm] + 31.5785 prot_Q9CVX4 [cytoplasm] → Adenosine Diphosphate [cytoplasm] + 3Alpha,7Alpha-Dihydroxy-5Beta-Cholestanate [extracellular] + Proton [cytoplasm] + Orthophosphate [cytoplasm]
   Genes: Abcc3

3831. Transport of 3Alpha, 7Alpha-Dihydroxy-5Beta-Cholestanate, Sodium Symport
   3Alpha,7Alpha-Dihydroxy-5Beta-Cholestanate [cytoplasm] + Sodium [cytoplasm] + 2061.82 prot_A0A8V5KH54 [cytoplasm] → 3Alpha,7Alpha-Dihydroxy-5Beta-Cholestanate [extracellular] + Sodium [extracellular]
   Genes: Slc10a1

3832. Deoxyinosine transport via diffusion
   Deoxyinosine [extracellular] + 13.6811 prot_A0A494BAC3 [cytoplasm] → Deoxyinosine [cytoplasm]
   Genes: Slc29a2
   MetaNetX MNXR97466

3833. Deoxyinosine transport via diffusion (reversible)
   Deoxyinosine [cytoplasm] + 13.6811 prot_A0A494BAC3 [cytoplasm] → Deoxyinosine [extracellular]
   Genes: Slc29a2
   MetaNetX MNXR97466

3834. HMR 6365
   Deoxyinosine [extracellular] + 2 Sodium [extracellular] + 0.320141 prot_D6RFS6 [cytoplasm] → Deoxyinosine [cytoplasm] + 2 Sodium [cytoplasm]
   Genes: Slc28a3

3835. Concentrative Nucleoside Transporter (CNT) TCDB:2.A.41.2.4
   Deoxyinosine [extracellular] + Sodium [extracellular] + 1.90571 prot_C1PHX7 [cytoplasm] → Deoxyinosine [cytoplasm] + Sodium [cytoplasm]
   Genes: Slc28a2
   MetaNetX MNXR106296

3836. Concentrative Nucleoside Transporter (CNT) TCDB:2.A.41.2.4
   Deoxyinosine [extracellular] + Sodium [extracellular] + 0.320141 prot_D6RFS6 [cytoplasm] → Deoxyinosine [cytoplasm] + Sodium [cytoplasm]
   Genes: Slc28a3
   MetaNetX MNXR106296

3837. Fatty acid transport via diffusion
   Dihomo-Gamma-Linolenate [extracellular] + 22.3074 prot_Q4LDG0 [cytoplasm] → Dihomo-Gamma-Linolenate [cytoplasm]
   Genes: Slc27a5
   MetaNetX MNXR97504

3838. Fatty acid transport via diffusion (reversible)
   Dihomo-Gamma-Linolenate [cytoplasm] + 22.3074 prot_Q4LDG0 [cytoplasm] → Dihomo-Gamma-Linolenate [extracellular]
   Genes: Slc27a5
   MetaNetX MNXR97504

Subsystem: Transport, extracellular